AGORA2 Enterococcus faecium 7330519 3: Citric acid cycle
Organism: Enterococcus faecium 7330519 3
7 reactions and 6 genes.

1. Malate Dehydrogenase (MDH), EC 1.1.1.299, 1.1.1.37
   L-malate + NAD+ ⇌ H+ + NADH + Oxaloacetate  (cytosol)
   Genes: 1157421.3.1041_38.peg or 1157421.3.590_38.peg

2. phosphoenolpyruvate carboxykinase (PPCKr), EC 4.1.1.49
   ATP + Oxaloacetate ⇌ ADP + CO2 + Phosphoenolpyruvate  (cytosol)
   Genes: SE9_RS11705

3. malic enzyme (NAD) (ME1), EC 1.1.1.38
   L-malate + NAD+ → CO2 + NADH + Pyruvate  (cytosol)
   Genes: SE9_RS10805

4. fumarate reductase (FRD2), EC 1.3.99.1
   Fumarate + Menaquinol 8 → Menaquinone 8 + Succinate  (cytosol)
   Genes: 1157421.3.1615_22.peg

5. succinate dehydrogenase (SUCD1), EC 1.3.5.2
   FAD + Succinate ⇌ FADH2 + Fumarate  (cytosol)
   Genes: SE9_RS10955

6. fumarate reductase (FRD3), EC 1.3.99.1
   2-Demethylmenaquinol 8 + Fumarate → 2-Demethylmenaquinone 8 + Succinate  (cytosol)
   Genes: 1157421.3.1615_22.peg

7. fumarate reductase (FRD7), EC 1.3.99.1
   Fumarate + Ubiquinol-8 → Ubiquinone-8 + Succinate  (cytosol)

Genes: 1157421.3.1615_22.peg, 1157421.3.1041_38.peg, 1157421.3.590_38.peg, SE9_RS10805, SE9_RS11705, SE9_RS10955